Reactions with no subsystem in Clostridium sp. D5 (part 2 of 2)
Subsystem of 556261.0 (lanl/friendlyNets), a genome-scale metabolic model of Clostridium sp. D5. It holds 271 reactions and 242 genes.

reaction | equation | compartment | EC | gene rule | PMID
anteisopentadecanoyl-UDP-glucosyltransferase (diglucosyl) | UDP-glucose + Monoglucosyl-1,2 dianteisopentadecanoylglycerol <=> Diglucosyl-1,2 dianteisopentadecanoylglycerol + UDP | cytosol | - | EGB94761.1 | -
anteisopentadecanoyl-lipoteichoic acid synthesis (n=24), linked, unsubstituted | 24 CDPglycerol + Diglucosyl-1,2 dianteisopentadecanoylglycerol <=> Anteisopentadecanoyllipoteichoic acid (n=24), linked, unsubstituted + 24 CMP + 24 H+ | cytosol | 2.7.8.12 | EGB91734.1 | -
isohexadecanoyl-phosphatidate cytidylyltransferase | CTP + 1,2-diisohexadecanoyl-sn-glycerol 3-phosphate => PPi + H+ + CDP-1,2-diisohexadecanoylglycerol | cytosol | 2.7.7.41 | EGB93307.1 | -
12-methyl-3-hydroxy-tetra-decanoyl-ACP hydro-lyase | 12-methyl-3-hydroxy-tetra-decanoyl-ACP <=> 12-methyl-trans-tetra-dec-2-enoyl-ACP + H2O | cytosol | 4.2.1.0 | EGB94191.1 | -
Lactose galactohydrolase | LACT + H2O <=> D-Glucose + Galactose | cytosol | 3.2.1.108, 3.2.1.23 | EGB94393.1 or EGB92601.1 or EGB94742.1 or EGB94573.1 or EGB92402.1 or EGB94570.1 or EGB92406.1 or EGB91919.1 or EGB94942.1 or EGB91151.1 or EGB91150.1 or EGB91691.1 or EGB93808.1 or EGB94571.1 | -
Amylomaltase (maltohexaose) | Maltose + Maltohexaose <=> Maltoheptaose + D-Glucose | cytosol | 2.4.1.25 | EGB93355.1 | -
2-Methyl-3-oxopropanoate:NAD+ oxidoreductase (CoA-propanoylating) | 3-Oxo-2-methylpropanoate + NAD + CoA <=> Propionyl-CoA + NADH + CO2 | cytosol | 1.2.1.27 | EGB94106.1 | -
Methyltransferase | S-Adenosyl-L-methionine + Tetrahydropteroyltri-L-glutamate => S-Adenosyl-homocysteine + 5-Methyltetrahydropteroyltri-L-glutamate + H+ | cytosol | 2.1.1.- | EGB91882.1 | -
Cobalt-precorrin-2 C(20)-methyltransferase | S-Adenosyl-L-methionine + 2 H+ + Cobalt-precorrin 2 <=> Cobalt-precorrin 3 + S-Adenosyl-homocysteine | cytosol | 2.1.1.151 | EGB93610.1 | -
CDP-diacylglycerol synthetase (n-C14:1) | 1,2-ditetradec-7-enoyl-sn-glycerol 3-phosphate + CTP => CDP-1,2-ditetradec-7-enoylglycerol + PPi + H+ | cytosol | 2.7.7.41 | EGB93307.1 | -
O3-acetyl-L-serine:thiosulfate 2-amino-2-carboxyethyltransferase (reducing, L-cysteine-forming) | H2S2O3 + O-Acetyl-L-serine + trdrd => Sulfite + L-Cysteine + Acetate + H+ + trdox | cytosol | 2.5.1.47, 2.5.1.49 | EGB92062.1 | -
7-methyl-3-hydroxy-octanoyl-ACP hydro-lyase | 7-methyl-3-hydroxy-octanoyl-ACP <=> 7-methyl-trans-oct-2-enoyl-ACP + H2O | cytosol | 4.2.1.0 | EGB94191.1 | -
anteisoheptadecanoyl-UDP-glucosyltransferase (monoglucosyl) | 1,2-Dianteisoheptadecanoyl-sn-glycerol + UDP-glucose <=> Monoglucosyl-1,2 dianteisoheptadecanoylglycerol + UDP | cytosol | - | EGB94761.1 | -
anteisoheptadecanoyl-UDP-glucosyltransferase (diglucosyl) | UDP-glucose + Monoglucosyl-1,2 dianteisoheptadecanoylglycerol <=> Diglucosyl-1,2 dianteisoheptadecanoylglycerol + UDP | cytosol | - | EGB94761.1 | -
anteisoheptadecanoyl-lipoteichoic acid synthesis (n=24), linked, unsubstituted | 24 CDPglycerol + Diglucosyl-1,2 dianteisoheptadecanoylglycerol <=> Anteisoheptadecanoyllipoteichoic acid (n=24), linked, unsubstituted + 24 CMP + 24 H+ | cytosol | 2.7.8.12 | EGB91734.1 | -
NAD kinase (dTTP) | TTP + NAD => dTDP + NADP + H+ | cytosol | 2.7.1.23 | EGB90699.1 | -
methionyl aminopeptidase | gly-pro-L + H2O => Glycine + L-Proline | cytosol | - | EGB91169.1 or EGB94056.1 | -
FACOAL150(anteiso) | fa4 + ATP + CoA => PPi + AMP + fa4coa | cytosol | 6.2.1.3 | EGB92867.1 or EGB92782.1 or EGB93540.1 or EGB90659.1 | -
isotetradecanoyl-phosphatidate cytidylyltransferase | 1,2-diisotetradecanoyl-sn-glycerol 3-phosphate + CTP => PPi + H+ + CDP-1,2-diisotetradecanoylglycerol | cytosol | 2.7.7.41 | EGB93307.1 | -
lactate oxidation | L-Lactate + Ubiquinone-8 => Pyruvate + Ubiquinol-8 | cytosol | 1.1.2.3 | EGB92131.1 or EGB90650.1 | -
UTP:pyruvate 2-O-phosphotransferase | UTP + Pyruvate => UDP + Phosphoenolpyruvate + H+ | cytosol | 2.7.1.40 | EGB94035.1 or EGB91015.1 | -
pyruvate ferredoxin oxidoreductase | Reducedferredoxin + CO2 + Acetyl-CoA + H+ <=> Oxidizedferredoxin + CoA + Pyruvate | cytosol | 1.2.7.1 | EGB94175.1 or EGB94173.1 or EGB94647.1 or EGB94176.1 | -
CTP:pyruvate 2-O-phosphotransferase | Pyruvate + CTP => Phosphoenolpyruvate + H+ + CDP | cytosol | 2.7.1.40 | EGB94035.1 or EGB91015.1 | -
pyruvate carboxylase | H2O + ATP + CO2 + Pyruvate => ADP + Phosphate + Oxaloacetate + 2 H+ | cytosol | - | - | -
3-(indol-3-yl)pyruvate:ferredoxin oxidoreductase (decarboxylating,CoA-indole-acetylating) | Indolepyruvate + CoA + Oxidizedferredoxin <=> S-2-(Indol-3-yl)acetyl-CoA + CO2 + Reducedferredoxin | cytosol | 1.2.7.8 | EGB91319.1 or EGB92047.1 or EGB92046.1 or EGB91318.1 | -
Undecaprenyl-diphospho-N-acetylmuramoyl-(N-acetylglucosamine)- | Undecaprenyl-diphospho-N-acetylmuramoyl-(N-acetylglucosamine)-L-alanyl-D-glutamyl-L-lysyl-D-alanyl-D-alanine + ATP + NH3 => Undecaprenyl-diphospho-N-acetylmuramoyl-(N-acetylglucosamine)-L-alanyl-D-glutaminyl-L-lysyl-D-alanyl-D-alanine + ADP + Phosphate + H+ | cytosol | 6.3.1.2 | EGB94450.1 or EGB93255.1 | -
myo-Inositol-1-phosphate synthase | Inositol 1-phosphate <=> D-glucose-6-phosphate | cytosol | - | EGB94497.1 or EGB94500.1 | -
Arbutin 6-phosphate glucohydrolase | H2O + Arbutin-6P <=> D-glucose-6-phosphate + Quinol | cytosol | 3.2.1.86 | EGB94743.1 or EGB91261.1 or EGB93084.1 | -
D-glucose-6-phosphate aldose-ketose-isomerase | D-glucose-6-phosphate <=> D-fructose-6-phosphate | cytosol | 5.3.1.9 | EGB91645.1 | -
D-mannose-6-phosphate aldose-ketose-isomerase | D-mannose-6-phosphate <=> D-fructose-6-phosphate | cytosol | 5.3.1.8 | EGB93909.1 or EGB91533.1 or EGB90828.1 | -
guanylate kinase (GMP:dATP) | H+ + dATP + GMP <=> GDP + dADP | cytosol | - | EGB90632.1 | -
6-methyl-3-hydroxy-octanoyl-ACP hydro-lyase | 6-methyl-3-hydroxy-octanoyl-ACP <=> 6-methyl-trans-oct-2-enoyl-ACP + H2O | cytosol | 4.2.1.0 | EGB94191.1 | -
RNA transcription | => RNA transcription | cytosol | - | (EGB94040.1 or EGB94041.1) and EGB90595.1 and EGB91062.1 and (EGB92157.1 or EGB91310.1) and EGB91586.1 and EGB94252.1 and (EGB94040.1 or EGB94041.1) and EGB90672.1 | -
isotetradecanoyl-UDP-glucosyltransferase (monoglucosyl) | 1,2-Diisotetradecanoyl-sn-glycerol + UDP-glucose <=> Monoglucosyl-1,2 diisotetradecanoylglycerol + UDP | cytosol | - | EGB94761.1 | -
isotetradecanoyl-UDP-glucosyltransferase (diglucosyl) | UDP-glucose + Monoglucosyl-1,2 diisotetradecanoylglycerol <=> UDP + Diglucosyl-1,2 diisotetradecanoylglycerol | cytosol | - | EGB94761.1 | -
isotetradecanoyl-lipoteichoic acid synthesis (n=24), linked, unsubstituted | Diglucosyl-1,2 diisotetradecanoylglycerol + 24 CDPglycerol <=> Isotetradecanoyllipoteichoic acid (n=24), linked, unsubstituted + 24 CMP + 24 H+ | cytosol | 2.7.8.12 | EGB91734.1 | -
murein D,D-carboxypeptidase (murein5p4p) (periplasm) | two linked disacharide pentapeptide and tetrapeptide murein units (uncrosslinked, middle of chain) + H2O <=> D-Alanine + two linked disacharide tetrapeptide murein units (uncrosslinked, middle of chain) | cytosol | 3.4.16.4 | EGB90566.1 or EGB90627.1 or EGB92236.1 or EGB92153.1 or EGB90571.1 or EGB91527.1 | -
murein D,D-carboxypeptidase (murein5px4p) (periplasm) | two disacharide linked murein units, pentapeptide crosslinked tetrapeptide (A2pm->D-ala) (middle of chain) + H2O <=> D-Alanine + two disacharide linked murein units, tetrapeptide corsslinked tetrapeptide (A2pm->D-ala) (middle of chain) | cytosol | 3.4.16.4 | EGB90566.1 or EGB90627.1 or EGB92236.1 or EGB92153.1 or EGB90571.1 or EGB91527.1 | -
D-alanine-poly(phosphoribitol) ligase | 45 ATP + 45 D-Alanine + Prenol-45n teichoic acid => 45 PPi + 45 AMP + 90 H+ + Prenol-45n teichoic acid-alanine substituted | cytosol | 6.1.1.13 | - | -
stearoyl-lipoteichoic acid synthesis (n=24), unlinked, D-alanine substituted | 24 ATP + 24 D-Alanine + Stearoyllipoteichoic acid (n=24), linked, unsubstituted => 24 PPi + 24 AMP + 48 H+ + Stearoyllipoteichoic acid (n=24), linked, D-alanine substituted | cytosol | - | - | -
murein D,D-endopeptidase (murein4px4p) (periplasm) | two disacharide linked murein units, tetrapeptide corsslinked tetrapeptide (A2pm->D-ala) (middle of chain) + H2O <=> two linked disacharide tetrapeptide murein units (uncrosslinked, middle of chain) | cytosol | - | EGB90566.1 or EGB90627.1 or EGB92236.1 or EGB92153.1 or EGB90571.1 or EGB91527.1 | -
3-hydroxyacyl-[acyl-carrier-protein] dehydratase (n-C18:1) | (R)-3-hydroxy-cis-vacc-11-enoyl-[acyl-carrier protein] <=> trans-3-cis-11-vacceoyl-[acyl-carrier protein] + H2O | cytosol | 4.2.1.61 | EGB94191.1 | -
CDP-diacylglycerol synthetase (n-C12:0) | 1,2-didodecanoyl-sn-glycerol 3-phosphate + CTP => CDP-1,2-didodecanoylglycerol + PPi + H+ | cytosol | 2.7.7.41 | EGB93307.1 | -
aldehyde dehydrogenase (aminoacetaldehyde, NAD) | Aminoacetaldehyde + H2O + NAD => NADH + Glycine + 2 H+ | cytosol | - | EGB92422.1 or EGB93803.1 or EGB92542.1 or EGB93414.1 | -
aminopeptidase | Ala-Leu + H2O => L-Alanine + L-Leucine | cytosol | 3.4.13.18 | EGB91169.1 or EGB94056.1 | -
FACOAL170(anteiso) | fa12 + ATP + CoA => fa12coa + PPi + AMP | cytosol | 6.2.1.3 | EGB92867.1 or EGB92782.1 or EGB93540.1 or EGB90659.1 | -
Protein biosynthesis | => Protein biosynthesis | cytosol | - | EGB91687.1 or EGB94027.1 or ((EGB90960.1 or EGB94782.1) and EGB93953.1 and EGB91780.1 and EGB93863.1 and EGB92084.1 and EGB94030.1 and EGB94228.1 and EGB92279.1 and EGB94243.1 and EGB94241.1 and EGB93253.1 and EGB90711.1 and EGB94238.1 and EGB92144.1 and (EGB92924.1 or EGB92115.1) and EGB94249.1 and EGB90902.1 and (EGB94590.1 or EGB94783.1) and EGB94232.1 and EGB91058.1 and EGB92143.1 and EGB94229.1 and EGB94224.1 and EGB94593.1 and EGB90901.1 and EGB94225.1 and EGB92624.1 and EGB90898.1 and EGB93235.1 and EGB94235.1 and EGB94594.1 and EGB90594.1 and EGB91580.1 and EGB94268.1 and EGB94227.1 and EGB94592.1 and EGB94237.1 and EGB91603.1 and EGB94244.1 and EGB93381.1 and EGB94226.1 and EGB93675.1 and EGB94024.1 and EGB90710.1 and EGB94231.1 and EGB94629.1 and EGB90665.1 and EGB94234.1 and EGB93377.1 and EGB94028.1 and EGB94240.1 and EGB91674.1 and EGB94239.1 and EGB93861.1 and EGB94073.1 and EGB93582.1 and EGB90681.1 and EGB94242.1 and EGB94253.1 and EGB94251.1 and EGB90968.1 and EGB92027.1 and EGB92322.1 and EGB94072.1 and EGB93581.1 and EGB94250.1 and EGB94230.1 and EGB90606.1 and EGB94233.1 and EGB92281.1 and EGB94236.1) or EGB94031.1 or EGB93821.1 or EGB93330.1 | -
stearoyl-UDP-glucosyltransferase (monoglucosyl) | 1,2-Diacyl-sn-glycerol dioctadecanoyl + UDP-glucose <=> Monoglucosyl-1,2 distearoylglycerol + UDP | cytosol | - | EGB94761.1 | -
stearoyl-UDP-glucosyltransferase (diglucosyl) | UDP-glucose + Monoglucosyl-1,2 distearoylglycerol <=> UDP + Diglucosyl-1,2 distearoylglycerol | cytosol | - | EGB94761.1 | -
stearoyl-lipoteichoic acid synthesis (n=24), linked, unsubstituted | Diglucosyl-1,2 distearoylglycerol + 24 CDPglycerol <=> Stearoyllipoteichoic acid (n=24), linked, unsubstituted + 24 CMP + 24 H+ | cytosol | 2.7.8.12 | EGB91734.1 | -
stearoyl-lipoteichoic acid synthesis (n=24), linked, N-acetylglucosamine substituted | 24 UDP-N-acetylglucosamine + Stearoyllipoteichoic acid (n=24), linked, unsubstituted => 24 UDP + Stearoyllipoteichoic acid (n=24), linked, N-acetyl-D-glucosamine | cytosol | 2.7.8.- | - | -
stearoyl-lipoteichoic acid synthesis (n=24), linked, glucose substituted | 24 UDP-glucose + Stearoyllipoteichoic acid (n=24), linked, unsubstituted => 24 UDP + Stearoyllipoteichoic acid (n=24), linked, glucose substituted | cytosol | 2.4.1.52 | - | -
polyphosphate kinase | ATP + Phosphate <=> ADP + PPi | cytosol | 2.7.4.1 | EGB90988.1 | -
dTDP-6-deoxy-L-mannose:NADP+ 4-oxidoreductase | GDP-L-rhamnose + NADP <=> GDP-4-oxo-L-rhamnose + NADPH + H+ | cytosol | 1.1.1.133 | EGB94017.1 or EGB90736.1 | -
aldehyde dehydrogenase (glyoxylate, NAD) | Glyoxalate + H2O + NAD <=> Oxalate + NADH + 2 H+ | cytosol | - | EGB92422.1 or EGB93803.1 or EGB92542.1 or EGB93414.1 | -
CDP-diacylglycerol synthetase (n-C16:1) | 1,2-dihexadec-9-enoyl-sn-glycerol 3-phosphate + CTP => PPi + H+ + CDP-1,2-dihexadec-9-enoylglycerol | cytosol | 2.7.7.41 | EGB93307.1 | -
anteisopentadecanoyl-phosphatidate cytidylyltransferase | 1,2-dianteisopentadecanoyl-sn-glycerol 3-phosphate + CTP => PPi + H+ + CDP-1,2-dianteisopentadecanoylglycerol | cytosol | 2.7.7.41 | EGB93307.1 | -
N-Acetyl-D-glucosamine(anhydrous)N-Acetylmuramyl-tripeptide amidase | N-Acetyl-D-glucosamine(anhydrous)N-Acetylmuramyl-tripeptide + H2O <=> L-alanine-D-glutamate-meso-2,6-diaminoheptanedioate + N-Acetyl-D-glucosamine(anhydrous)N-Acetylmuramic acid | cytosol | - | EGB91621.1 or EGB92918.1 or EGB94119.1 | -
anhydrous-N-Acetylmuramyl-tripeptide amidase | 1,6-anhydrous-N-Acetylmuramyl-tripeptide + H2O <=> L-alanine-D-glutamate-meso-2,6-diaminoheptanedioate + 1,6-anhydrous-N-Acetylmuramate | cytosol | - | EGB91621.1 or EGB92918.1 or EGB94119.1 | -
1,6-anhydrous-N-Acetylmuramate kinase | 1,6-anhydrous-N-Acetylmuramate + H2O + ATP => MurNAc 6-phosphate + ADP | cytosol | - | EGB94479.1 | -
anhydrous-N-Acetylmuramyl-tetrapeptide amidase | 1,6-anhydrous-N-Acetylmuramyl-tetrapeptide + H2O <=> L-alanine-D-glutamate-meso-2,6-diaminoheptanedioate-D-alanine + 1,6-anhydrous-N-Acetylmuramate | cytosol | - | EGB91621.1 or EGB92918.1 or EGB94119.1 | -
N-Acetyl-D-glucosamine(anhydrous)N-Acetylmuramyl-tetrapeptide amidase | N-Acetyl-D-glucosamine(anhydrous)N-Acetylmuramyl-tetrapeptide + H2O <=> L-alanine-D-glutamate-meso-2,6-diaminoheptanedioate-D-alanine + N-Acetyl-D-glucosamine(anhydrous)N-Acetylmuramic acid | cytosol | - | EGB91621.1 or EGB92918.1 or EGB94119.1 | -
Lysophospholipase L2 (2-acylglycerophosphoglycerol, n-C14:1) | 2-Acyl-sn-glycero-3-phosphoglycerol tetradec-7-enoyl + H2O => H+ + Glycerophosphoglycerol + tetradecenoate | cytosol | 3.1.1.5 | EGB91655.1 | -
1-Deoxy-D-xylulose kinase | 1-Deoxy-D-xylulose + ATP => ADP + H+ + 1-deoxy-D-xylulose5-phosphate | cytosol | 2.7.1.- | EGB93292.1 or EGB93892.1 or EGB91187.1 or EGB92802.1 or EGB92982.1 or EGB93842.1 or EGB92129.1 or EGB92591.1 | -
3-Phospho-D-glyceroyl phosphate phosphohydrolase | H2O + 1,3-Bisphospho-D-glycerate => Phosphate + H+ + 3-Phosphoglycerate | cytosol | 3.6.1.7 | EGB90855.1 | -
ATP:D-fructose 6-phosphotransferase | D-Fructose + ATP => ADP + H+ + D-fructose-6-phosphate | cytosol | 2.7.1.1, 2.7.1.4 | EGB91435.1 or EGB94501.1 or EGB91774.1 or EGB94444.1 or EGB91434.1 | -
isoheptadecanoyl-UDP-glucosyltransferase (monoglucosyl) | 1,2-Diisoheptadecanoyl-sn-glycerol + UDP-glucose <=> Monoglucosyl-1,2 diisoheptadecanoylglycerol + UDP | cytosol | - | EGB94761.1 | -
isoheptadecanoyl-UDP-glucosyltransferase (diglucosyl) | UDP-glucose + Monoglucosyl-1,2 diisoheptadecanoylglycerol <=> UDP + Diglucosyl-1,2 diisoheptadecanoylglycerol | cytosol | - | EGB94761.1 | -
isoheptadecanoyl-lipoteichoic acid synthesis (n=24), linked, unsubstituted | Diglucosyl-1,2 diisoheptadecanoylglycerol + 24 CDPglycerol <=> Isoheptadecanoyllipoteichoic acid (n=24), linked, unsubstituted + 24 CMP + 24 H+ | cytosol | 2.7.8.12 | EGB91734.1 | -
13-methyl-3-hydroxy-tetra-decanoyl-ACP hydro-lyase | 13-methyl-3-hydroxy-tetra-decanoyl-ACP <=> 13-methyl-trans-tetra-dec-2-enoyl-ACP + H2O | cytosol | 4.2.1.0 | EGB94191.1 | -
6-phospho-beta-glucosidase | H2O + Salicin-6P => D-glucose-6-phosphate + Saligenin | cytosol | - | EGB94743.1 or EGB91261.1 or EGB93084.1 | -
anteisoheptadecanoyl-phosphatidate cytidylyltransferase | 1,2-dianteisoheptadecanoyl-sn-glycerol 3-phosphate + CTP => PPi + H+ + CDP-1,2-dianteisoheptadecanoylglycerol | cytosol | 2.7.7.41 | EGB93307.1 | -
3-hydroxyacyl-[acyl-carrier-protein] dehydratase (n-C18:0) | R-3-Hydroxyoctadecanoyl-acyl-carrierprotein- <=> trans-octadec-2-enoyl-[acyl-carrier protein] + H2O | cytosol | 4.2.1.61 | EGB94191.1 | -
teichuronic acid (n=45), unlinked, GalNAc-GlcA repeated | 45 UDP-N-acetyl-D-galactosamine + 45 UDPglucuronate <=> teichuronic acid (GlcA + GalNac, 45 repeating unit) + 45 UDP + 45 UMP | cytosol | - | EGB93708.1 or EGB90757.1 | -
3-Oxooctodecanoyl-ACP:malonyl-[acyl-carrier-protein] C-acyltransferase (decarboxylating) | hexadecanoyl-acp + Malonyl-acyl-carrierprotein- => CO2 + ACP + 3-Oxooctodecanoyl-ACP | cytosol | 2.3.1.0 | EGB94189.1 | -
3-Hydroxyoctodecanoyl-ACP:NADP+ oxidoreductase | 3-Oxooctodecanoyl-ACP + NADPH + H+ <=> 3-Hydroxyoctodecanoyl-ACP + NADP | cytosol | 1.1.1.0 | EGB94188.1 | -
trans-Octodec-2-enoyl-ACP hydro-lyase | 3-Hydroxyoctodecanoyl-ACP <=> trans-Octodec-2-enoyl-ACP + H2O | cytosol | 4.2.1.0 | EGB94191.1 | -
L-Lactate dehydrogenase (menaquinone) | L-Lactate + Menaquinone 8 => Pyruvate + Menaquinol 8 | cytosol | 1.1.2.3 | EGB92131.1 or EGB90650.1 | -
9-methyl-3-hydroxy-decanoyl-ACP hydro-lyase | 9-methyl-3-hydroxy-decanoyl-ACP <=> 9-methyl-trans-dec-2-enoyl-ACP + H2O | cytosol | 4.2.1.0 | EGB94191.1 | -
Lysophospholipase L2 (2-acylglycerophosphoethanolamine, n-C14:1) | 2-Acyl-sn-glycero-3-phosphoethanolamine tetradec-7-enoyl + H2O => H+ + Glycerophosphoethanolamine + tetradecenoate | cytosol | 3.1.1.5 | EGB91655.1 | -
ATP:5-dehydro-2-deoxy-D-gluconate 6-phosphotransferase | ATP + DKH => ADP + H+ + DKHP | cytosol | - | EGB92885.1 | -
FACOAL140(ISO) | fa1 + ATP + CoA => PPi + AMP + fa1coa | cytosol | 6.2.1.3 | EGB92867.1 or EGB92782.1 or EGB93540.1 or EGB90659.1 | -
CDP-diacylglycerol synthetase (n-C16:0) | 1,2-dihexadecanoyl-sn-glycerol 3-phosphate + CTP => PPi + H+ + CDP-1,2-dihexadecanoylglycerol | cytosol | 2.7.7.41 | EGB93307.1 | -
PPTT | Isopentenyldiphosphate + pendp => PPi + H+ + all-trans-Hexaprenyl diphosphate | cytosol | 2.5.1.-, 2.5.1.33 | EGB92330.1 or EGB92331.1 | -
trans-hexaprenyltranstransferase | Isopentenyldiphosphate + all-trans-Hexaprenyl diphosphate => all-trans-Heptaprenyl diphosphate + PPi + H+ | cytosol | 2.5.1.-, 2.5.1.30 | EGB92330.1 or EGB92331.1 | -
rxn12008 | Isopentenyldiphosphate + all-trans-Heptaprenyl diphosphate => Farnesylfarnesylgeraniol + PPi + H+ | cytosol | 2.5.1.- | - | -
FACOAL170(ISO) | fa11 + ATP + CoA => PPi + AMP + fa11coa | cytosol | 6.2.1.3 | EGB92867.1 or EGB92782.1 or EGB93540.1 or EGB90659.1 | -
Lysophospholipase L1 (2-acylglycerophosphoethanolamine, n-C18:0) (periplasm) | H2O + H+ + L-2-Lysophosphatidylethanolamine => Glycerophosphoethanolamine + ocdca | cytosol | 3.1.1.5 | EGB91655.1 | -
isohexadecanoyl-UDP-glucosyltransferase (monoglucosyl) | 1,2-Diisohexadecanoyl-sn-glycerol + UDP-glucose <=> UDP + Monoglucosyl-1,2 diisohexadecanoylglycerol | cytosol | - | EGB94761.1 | -
isohexadecanoyl-UDP-glucosyltransferase (diglucosyl) | Monoglucosyl-1,2 diisohexadecanoylglycerol + UDP-glucose <=> UDP + Diglucosyl-1,2 diisohexadecanoylglycerol | cytosol | - | EGB94761.1 | -
isohexadecanoyl-lipoteichoic acid synthesis (n=24), linked, unsubstituted | 24 CDPglycerol + Diglucosyl-1,2 diisohexadecanoylglycerol <=> Isohexadecanoyllipoteichoic acid (n=24), linked, unsubstituted + 24 CMP + 24 H+ | cytosol | 2.7.8.12 | EGB91734.1 | -
palmitoyl-UDP-glucosyltransferase (monoglucosyl) | 1,2-Diacyl-sn-glycerol dihexadecanoyl + UDP-glucose <=> UDP + Monoglucosyl-1,2 dipalmitoylglycerol | cytosol | - | EGB94761.1 | -
palmitoyl-UDP-glucosyltransferase (diglucosyl) | Monoglucosyl-1,2 dipalmitoylglycerol + UDP-glucose <=> Diglucosyl-1,2 dipalmitoylglycerol + UDP | cytosol | - | EGB94761.1 | -
palmitoyl-lipoteichoic acid synthesis (n=24), linked, unsubstituted | 24 CDPglycerol + Diglucosyl-1,2 dipalmitoylglycerol <=> Palmitoyllipoteichoic acid (n=24), linked, unsubstituted + 24 CMP + 24 H+ | cytosol | 2.7.8.12 | EGB91734.1 | -
FACOAL150(ISO) | fa3 + ATP + CoA => PPi + AMP + fa3coa | cytosol | 6.2.1.3 | EGB92867.1 or EGB92782.1 or EGB93540.1 or EGB90659.1 | -
isopentadecanoyl-phosphatidate cytidylyltransferase | 1,2-diisopentadecanoyl-sn-glycerol 3-phosphate + CTP => PPi + H+ + CDP-1,2-diisopentadecanoylglycerol | cytosol | 2.7.7.41 | EGB93307.1 | -
Dihydrolipoamide:NAD+ oxidoreductase | Dihydrolipoamide + NAD <=> Lipoamide + NADH + H+ | cytosol | 1.8.1.4 | EGB90552.1 | -
Lysophospholipase L2 (2-acylglycerophosphotidate, n-C14:1) | 2-tetradec-7-enoyl-sn-glycerol 3-phosphate + H2O => 2 H+ + Glycerol-3-phosphate + tetradecenoate | cytosol | 3.1.1.5 | EGB91655.1 | -
murein D,D-endopeptidase (murein4px4px4p) (periplasm) | three disacharide linked murein units (tetrapeptide crosslinked tetrapeptide (A2pm->D-ala) & tetrapeptide corsslinked tetrapeptide (A2pm->D-ala)) (middle of chain) + H2O <=> three disacharide linked murein units (tetrapeptide crosslinked tetrapeptide (A2pm->D-ala), one uncrosslinked tetrapaptide) (middle of chain) | cytosol | - | EGB90566.1 or EGB90627.1 or EGB92236.1 or EGB92153.1 or EGB90571.1 or EGB91527.1 | -
6-phospho-beta-D-glucosyl-(1->4)-D-glucose 6-phosphoglucohydrolase | cellobiose 6-phoshate + H2O => D-Glucose + D-glucose-6-phosphate | cytosol | 3.2.1.86 | EGB94743.1 or EGB91261.1 or EGB93084.1 | -
Undecaprenyl-diphospho-N-acetylmuramoyl-(N-acetylglucosamine)- | ATP + NH3 + Undecaprenyl-diphospho-N-acetylmuramoyl--N-acetylglucosamine-L-ala-D-glu-meso-2-6-diaminopimeloyl-D-ala-D-ala => Undecaprenyl-diphospho-N-acetylmuramoyl-(N-acetylglucosamine)-L-alanyl-D-glutaminyl-meso-2,6-diaminopimeloyl-D-alanyl-D-alanine + ADP + Phosphate + H+ | cytosol | 6.3.1.2 | EGB94450.1 or EGB93255.1 | -
CDP-glycerol:poly(glycerophosphate) glycerophosphotransferase | 45 CDPglycerol + N-Acetyl-beta-D-mannosaminyl-1,4-N-acetyl-D- glucosaminyldiphosphoundecaprenol <=> 45 CMP + 45 H+ + Prenol-45n teichoic acid | cytosol | 2.7.8.12 | EGB91734.1 | -
Poly(glycerol-phosphate) alpha-glucosyltransferase | 45 UDP-glucose + Prenol-45n teichoic acid => 45 UDP + Prenol-45n teichoic acid-glucose substituted | cytosol | 2.4.1.52 | - | -
isopentadecanoyl-UDP-glucosyltransferase (monoglucosyl) | 1,2-Diisopentadecanoyl-sn-glycerol + UDP-glucose <=> UDP + Monoglucosyl-1,2 diisopentadecanoylglycerol | cytosol | - | EGB94761.1 | -
isopentadecanoyl-UDP-glucosyltransferase (diglucosyl) | Monoglucosyl-1,2 diisopentadecanoylglycerol + UDP-glucose <=> Diglucosyl-1,2 diisopentadecanoylglycerol + UDP | cytosol | - | EGB94761.1 | -
isopentadecanoyl-lipoteichoic acid synthesis (n=24), linked, unsubstituted | 24 CDPglycerol + Diglucosyl-1,2 diisopentadecanoylglycerol <=> Isopentadecanoyllipoteichoic acid (n=24), linked, unsubstituted + 24 CMP + 24 H+ | cytosol | 2.7.8.12 | EGB91734.1 | -
Maltodextrin phosphorylase (maltohexaose) | Phosphate + Maltohexaose <=> Glucose-1-phosphate + Maltopentaose | cytosol | - | EGB93351.1 or EGB91604.1 | -
Maltodextrin phosphorylase (maltopentaose) | Maltopentaose + Phosphate <=> Glucose-1-phosphate + Maltotetraose | cytosol | - | EGB93351.1 or EGB91604.1 | -
1,4-alpha-glucan-branching enzyme | Phosphate + Glycogen <=> Glucose-1-phosphate + glycogen(n-1) | cytosol | - | EGB93351.1 or EGB91604.1 | -
glycogen synthase (ADPGlc) | glycogen(n-1) + ADPglucose <=> Glycogen + ADP | cytosol | 2.4.1.21 | EGB90704.1 or EGB90705.1 | -
3-hydroxyacyl-[acyl-carrier-protein] dehydratase (n-C14:1) | (R)-3-hydroxy-cis-myristol-7-eoyl-[acyl-carrier protein] <=> trans-3-cis-7-myristoleoyl-[acyl-carrier protein] + H2O | cytosol | 4.2.1.61 | EGB94191.1 | -
myristoyl-UDP-glucosyltransferase (monoglucosyl) | 1,2-Diacyl-sn-glycerol ditetradecanoyl + UDP-glucose <=> UDP + Monoglucosyl-1,2 dimyristoylglycerol | cytosol | - | EGB94761.1 | -
myristoyl-UDP-glucosyltransferase (diglucosyl) | Monoglucosyl-1,2 dimyristoylglycerol + UDP-glucose <=> UDP + Diglucosyl-1,2 dimyristoylglycerol | cytosol | - | EGB94761.1 | -
myristoyl-lipoteichoic acid synthesis (n=24), linked, unsubstituted | Diglucosyl-1,2 dimyristoylglycerol + 24 CDPglycerol <=> Myristoyllipoteichoic acid (n=24), linked, unsubstituted + 24 CMP + 24 H+ | cytosol | 2.7.8.12 | EGB91734.1 | -
Cystathionine L-homocysteine-lyase (deaminating) | Cystathionine + H2O => NH3 + Pyruvate + Homocysteine | cytosol | 4.4.1.8 | EGB94177.1 | -
isoheptadecanoyl-phosphatidate cytidylyltransferase | 1,2-diisoheptadecanoyl-sn-glycerol 3-phosphate + CTP => PPi + H+ + CDP-1,2-diisoheptadecanoylglycerol | cytosol | 2.7.7.41 | EGB93307.1 | -
polyphosphate kinase | ATP + PPi + H+ <=> ADP + Triphosphate | cytosol | 2.7.4.1 | EGB90988.1 | -
adenylate kinase (Inorganic triphosphate) | AMP + Triphosphate <=> ADP + PPi | cytosol | - | EGB94246.1 | -
rxn42230_c0 | Reduced-Flavoproteins + 2 Cbi(II) + 2 ATP <=> Oxidized-Flavoproteins + 3 H+ + 2 Triphosphate + 2 Adenosyl cobinamide | cytosol | 2.5.1.17 | EGB91457.1 or EGB93603.1 | -
(S)-2-Aceto-2-hydroxybutanoate pyruvate-lyase (carboxylating) | 2-Oxobutyrate + 2-Hydroxyethyl-ThPP <=> TPP + 2-Aceto-2-hydroxybutanoate | cytosol | 2.2.1.6 | (EGB94804.1 or EGB90661.1) and (EGB93045.1 or EGB94803.1 or EGB92170.1) | -
rxn04132 | 5-Hydroxyisourate + H2O => CO2 + H+ + (R)-Allantoin | cytosol | - | - | -
rxn04133 | H2O + 5-Hydroxyisourate => CO2 + H+ + Allantoin | cytosol | - | - | -
RXN-13329 | NH3 + Glyoxalate => H2O + Iminoglycine | cytosol | - | - | -
O-Succinylbenzoyl-CoA 1,4-dihydroxy-2-naphthoate-lyase | Succinylbenzoyl-CoA => CoA + 1-4-Dihydroxy-2-naphthoate | cytosol | 4.1.3.36 | - | -
biotin synthase | 2 S + Dethiobiotin => H+ + BIOT + H2S | cytosol | - | - | -
TECA4S | H2O + 30 UDP-glucose + 30 UDP-N-acetyl-D-galactosamine => 30 UDP + 30 H+ + 30 UMP + tcam | cytosol | - | - | -
NCAIR synthetase and NCAIR mutase | ATP + H2CO3 + AIR => ADP + Phosphate + H+ + 5'-Phosphoribosyl-4-carboxy-5-aminoimidazole | cytosol | - | - | -
nitrite Reductase (Ubiquinole-8, periplasm) | 2 H+ + Nitrite + 3 Ubiquinol-8 => 2 H2O + NH3 + 3 Ubiquinone-8 | cytosol | - | - | -
fumarate reductase | Fumarate + 2-Demethylmenaquinol 8 => Succinate + 2-Demethylmenaquinone 8 | cytosol | 1.3.99.1 | - | -
diacylglycerol kinase (n-C18:0) | ATP + 1,2-Diacyl-sn-glycerol dioctadecanoyl => ADP + 1,2-dioctadecanoyl-sn-glycerol 3-phosphate | cytosol | 2.7.1.107 | - | -
CDP-diacylglycerol synthetase (n-C18:0) | 1,2-dioctadecanoyl-sn-glycerol 3-phosphate + CTP => CDP-1,2-dioctadecanoylglycerol + PPi + H+ | cytosol | 2.7.7.41 | EGB93307.1 | -
Adenosine 3',5'-bisphosphate 3'-phosphohydrolase | H2O + Adenosine 3-5-bisphosphate => Phosphate + AMP | cytosol | 3.1.3.7 | - | -
L-Arginine,NADPH:oxygen oxidoreductase (nitric-oxide-forming) | NADPH + 3 O2 + 2 L-Arginine => 2 H2O + NADP + H+ + 2 Citrulline + 2 NO | cytosol | 1.14.13.39 | - | -
nitric oxide, NAD(P)H2:oxygen oxidoreductase | 2 NO + NADH + 2 O2 => 2 Nitrate + NAD + H+ | cytosol | 1.14.12.17 | - | -
CYSTATHIONASE-RXN | H2O + (2R)-2-azaniumyl-4-{[(2R)-2-azaniumyl-2-carboxylatoethyl]sulfanyl}butanoate => L-Cysteine + L-Homoserine | cytosol | - | - | -
trehalose 6-phosphate:phosphate b-D-glucosyltransferase | Phosphate + Trehalose 6-phosphate => 6-O-phosphonato-alpha-D-glucopyranose + beta-D-Glucose 1-phosphate | cytosol | 2.4.1.216 | - | -
D-glucose-6-phosphate:NADP+ 1-oxidoreductase | NADP + 6-O-phosphonato-alpha-D-glucopyranose => NADPH + H+ + 6-phospho-D-glucono-1-5-lactone | cytosol | 1.1.1.49 | - | -
biotin-carboxyl-carrier-protein:carbon-dioxide ligase (ADP-forming) | H2CO3 + Holo-[carboxylase] + ATP => Carboxybiotin-carboxyl-carrier protein + ADP + Phosphate + H+ | cytosol | 6.3.4.14 | EGB94190.1 and EGB93948.1 and EGB94192.1 | -
Acetyl-CoA:carbon-dioxide ligase (ADP-forming) | Acetyl-CoA + Carboxybiotin-carboxyl-carrier protein => Malonyl-CoA + Holo-[carboxylase] | cytosol | 6.4.1.2 | EGB92348.1 and (EGB92348.1 or EGB94193.1) | -